Organism: Bos taurus
Category: Metabolic
Propagated by homology from PW023455

Summary:
A triglyceride (TG, triacylglycerol, TAG, or triacylglyceride) is an ester derived from glycerol and three fatty acids. Triglycerides are the main constituents of body fat in humans and other animals, as well as vegetable fat. They are also present in the blood to enable the bidirectional transference of adipose fat and blood glucose from the liver, and are a major component of human skin oils. (Wikipedia) De novo biosynthesis of triglycerides is also known as the phosphatidic acid pathway, and it is mainly associated with the liver and adipose tissue. All membrane-localized enzymes are coloured dark green in the image. First, dihydroxyacetone phosphate (or glycerone phosphate) from glycolysis is used by the cytosolic enzyme glycerol-3-phosphate dehydrogenase [NAD(+)] to synthesize sn-glycerol 3-phosphate. Second, the mitochondrial outer membrane enzyme glycerol-3-phosphate acyltransferase esterifies an acyl-group to the sn-1 position of sn-glycerol 3-phosphate to form 1-acyl-sn-glycerol 3-phosphate (lysophosphatidic acid or LPA). The next three steps are localized to the endoplasmic reticulum membrane. The enzyme 1-acyl-sn-glycerol-3-phosphate acyltransferase converts LPA into phosphatidic acid (1,2-diacyl-sn-glycerol 3-phosphate) by esterifying an acyl-group to the sn-2 position of the glycerol backbone. Next, magnesium-dependent phosphatidate phosphatase catalyzes the conversion of phosphatidic acid into diacylglycerol. Last, the enzyme diacylglycerol O-acyltransferase synthesizes triacylglycerol from diacylglycerol and a fatty acyl-CoA.

Proteins:
Glycerol-3-phosphate dehydrogenase [NAD(+)], cytoplasmic (GPD1, Q5EA88)

Metabolites:
Clupanodonoyl-CoA; Coenzyme A; DG(20:1(11Z)/14:0/0:0); Dihydroxyacetone phosphate; Glycerol 3-phosphate; Gondoyl-CoA; Hydrogen Ion; LysoPA(20:1(11Z)/0:0); NAD; NADH; PA(20:1(11Z)/14:0); Phosphate; Tetradecanoyl-CoA ; TG(20:1(11Z)/14:0/22:5(7Z,10Z,13Z,16Z,19Z)); Water

Reactions among these elements:
1. Dihydroxyacetone phosphate + NADH => Glycerol 3-phosphate + NAD; catalyst: Glycerol-3-phosphate dehydrogenase [NAD(+)], cytoplasmic (GPD1)
2. Gondoyl-CoA + Glycerol 3-phosphate => Coenzyme A + LysoPA(20:1(11Z)/0:0); catalyst: Glycerol-3-phosphate acyltransferase (GNPAT)
3. LysoPA(20:1(11Z)/0:0) + Tetradecanoyl-CoA  => Coenzyme A + PA(20:1(11Z)/14:0); catalyst: 1-Acyl-sn-glycerol-3-phosphate acyltransferase
4. PA(20:1(11Z)/14:0) + Water => DG(20:1(11Z)/14:0/0:0) + Phosphate; catalyst: Phosphatidate phosphatase
5. DG(20:1(11Z)/14:0/0:0) + Clupanodonoyl-CoA => TG(20:1(11Z)/14:0/22:5(7Z,10Z,13Z,16Z,19Z)) + Coenzyme A; catalyst: Diacylglycerol O-acyltransferase

Pathway: De Novo Triacylglycerol Biosynthesis TG(20:1(11Z)/14:0/22:5(7Z,10Z,13Z,16Z,19Z)) (PW156937)